acIB-AMD-6_SEED_model (celawson87/reverseEcology): genome-scale metabolic model of an organism or community that the file does not name
File acIB-AMD-6.xml in the GitHub repository celawson87/reverseEcology.

The model has 300 reactions, 475 metabolites and 206 genes. Metabolites by compartment: cytosol_0 425, extracellular_0 50.
The model file names no subsystems; reactions are grouped by the subsystem or pathway that their identifiers have in BiGG, VMH, KEGG or MetaCyc, so a group may be only a fragment of its pathway.

Subsystems (reactions, genes):
- Reactions with no subsystem: 73, 48
- Transport: 28, 38
- Exchange and demand reactions: 25, 0
- Purine metabolism: 17, 5
- Pyrimidine metabolism: 17, 19
- Glycolysis / Gluconeogenesis: 10, 12
- Glycine, serine and threonine metabolism: 9, 11
- Phenylalanine, tyrosine and tryptophan biosynthesis: 9, 13
- Arginine and proline metabolism: 9, 7
- Citrate cycle (TCA cycle): 8, 7
- Valine, leucine and isoleucine biosynthesis: 8, 5
- Lysine biosynthesis: 7, 6
- Vitamin B6 metabolism: 6, 4
- Pantothenate and CoA biosynthesis: 5, 5
- Peptidoglycan biosynthesis: 5, 3
- One carbon pool by folate: 4, 2
- Terpenoid backbone biosynthesis: 4, 2
- Alanine, aspartate and glutamate metabolism: 3, 5
- Carotenoid biosynthesis: 3, 2
- Pentose phosphate pathway: 3, 3
- Valine, leucine and isoleucine degradation: 3, 1
- Tyrosine metabolism: 3, 2
- Nicotinate and nicotinamide metabolism: 3, 4
- Thiamine metabolism: 2, 3
- Folate biosynthesis: 2, 1
- Methane metabolism: 2, 2
- D-Glutamine and D-glutamate metabolism: 2, 2
- Pyruvate metabolism: 2, 3
- Inositol phosphate metabolism: 2, 1
- Glycerophospholipid metabolism: 2, 1
- Glycerolipid metabolism: 2, 3
- Pentose and glucuronate interconversions: 2, 2
- Fructose and mannose metabolism: 2, 4
- Porphyrin and chlorophyll metabolism: 2, 4
- Phenylalanine metabolism: 1, 1
- Streptomycin biosynthesis: 1, 1
- Histidine metabolism: 1, 2
- Amino sugar and nucleotide sugar metabolism: 1, 1
- Glutathione metabolism: 1, 1
- Carbon fixation in photosynthetic organisms: 1, 1
- ATP biosynthesis: 1, 8
- sedoheptulose bisphosphate bypass: 1, 1
- Tryptophan metabolism: 1, 1
- Galactose metabolism: 1, 1
- Starch and sucrose metabolism: 1, 1
- enterobacterial common antigen biosynthesis: 1, 1
- Nitrogen metabolism: 1, 0
- aminopropanol phosphate biosynthesis II: 1, 0
- Tropane, piperidine and pyridine alkaloid biosynthesis: 1, 0
- Lysine degradation: 1, 0

Biomass reaction GramNegativeBiomass auto biomass: 0.010648 Dianteisoheptadecanoylphosphatidylglycerol + 0.00309647 FAD + 0.00309647 2-Demethylmenaquinone 8 + 0.241799 L-Isoleucine + 0.50987 Glycine + 0.010648 Diisoheptadecanoylphosphatidylethanolamine + 0.00309647 NADP + 0.427934 L-Alanine + Protein biosynthesis + 0.0761465 L-Cysteine + 0.010648 Diisoheptadecanoylphosphatidylglycerol + 0.00309647 Zn2+ + 0.0250106 core oligosaccharide lipid A + 35.5403 H2O + 0.127801 L-Methionine + 0.154519 L-Phenylalanine + 0.0134789 dGTP + 0.0250106 Peptidoglycan polymer (n subunits) + 0.120677 L-Tyrosine + 0.00309647 CoA + 0.010648 Dianteisoheptadecanoylphosphatidylethanolamine + 0.00309647 Siroheme + 0.135407 GTP + 0.00309647 Cl- + 0.00309647 5-Methyltetrahydrofolate + 0.184355 L-Proline + 0.0908319 UTP + 0.00309647 Tetrahydrofolate + 0.00309647 Cu2+ + 0.352233 L-Valine + 0.010648 Stearoylcardiolipin (B. subtilis) + 0.00309647 10-Formyltetrahydrofolate + 0.375389 L-Leucine + 0.00309647 Spermidine + 0.00309647 Mn2+ + 0.00309647 Mg + 0.200831 L-Aspartate + 0.211073 L-Threonine + 0.285438 L-Lysine + 0.00309647 Putrescine + 0.00309647 Sulfate + 0.010648 Phosphatidylglycerol dioctadecanoyl + 0.010648 Isoheptadecanoylcardiolipin (B. subtilis) + 0.0792636 L-Histidine + 0.0472019 L-Tryptophan + RNA transcription + 0.00309647 TPP + 0.200831 L-Asparagine + 0.0250106 Bactoprenyl diphosphate + 0.179456 L-Serine + 0.219088 L-Glutamine + DNA replication + 0.00309647 Riboflavin + 0.00309647 Ca2+ + 0.0134789 dCTP + 0.00309647 Fe2+ + 0.010648 Anteisoheptadecanoylcardiolipin (B. subtilis) + 0.00309647 GSH + 0.00309647 Pyridoxal phosphate + 0.00309647 NAD + 0.00309647 Calomide + 0.00309647 Menaquinone 8 + 0.0185651 TTP + 0.00309647 Co2+ + 0.00309647 K+ + 0.0185651 dATP + 0.00309647 Ubiquinone-8 + 40.1102 ATP + 0.00309647 fe3 + 0.00309647 ACP + 0.00309647 S-Adenosyl-L-methionine + 0.0841036 CTP + 0.010648 phosphatidylethanolamine dioctadecanoyl + 0.246697 L-Arginine + 0.00309647 Heme + 0.219088 L-Glutamate => 40 ADP + 0.0250106 Peptidoglycan polymer (n-1 subunits) + 0.00309647 Dimethylbenzimidazole + 40 H+ + 0.00309647 Cobinamide + 0.00309647 apo-ACP + Biomass + 0.484606 PPi + 39.9969 Phosphate